Geobacillus thermoglucosidasius genome-scale model (biosustain/p-thermo): rn00770
Organism: an organism or community that the file does not name
4 reactions and 5 genes.

1. R00130 (25), EC 2.7.1.24
   3’-Dephospho-CoA + tRNA(Glu) <-> CoA-SH + ADP  (cytosol)
   Genes: Gthg02986

2. R01226 (383), EC 2.1.2.11
   3-Methyl-2-oxobutyric acid + 5,10-Methylene-THF + H2O <-> Tetrahydrofolate + 2-Dehydropantoate  (cytosol)
   Genes: Gthg02366

3. R02472 (638), EC 1.1.1.169
   Pantoate + NADP+ <-> 2-Dehydropantoate + Reduced nicotinamide adenine dinucleotide phosphate + H+  (cytosol)
   Genes: Gthg00625 or Gthg02902

4. R03269 (792), EC 4.1.1.36
   (R)-4’-Phosphopantothenoyl-L-cysteine <-> Phosphopantetheine + CO2  (cytosol)
   Genes: Gthg00692

Genes: Gthg02986, Gthg02366, Gthg00625, Gthg02902, Gthg00692